Gut microbiome atlas model msp_0468: Riboflavin metabolism
Organism: Firmicutes bacterium CAG:41 / [Clostridium] sp. 2789STDY5834935 & sp. 2789STDY5608853 (metagenomic species pangenome msp_0468)
10 reactions.
The model file names no subsystems; reactions are grouped by the subsystem or pathway that their identifiers have in BiGG, VMH, KEGG or MetaCyc, so a group may be only a fragment of its pathway.

1. 6,7-Dimethyl-8-(1-D-ribityl)lumazine:6,7-dimethyl-8-(1-D-ribityl) (rxn00048), EC 2.5.1.9
   2 6-7-Dimethyl-8--1-D-ribityllumazine → Riboflavin + 4--1-D-Ribitylamino-5-aminouracil  (cytosol)

2. ATP:riboflavin 5'-phosphotransferase (rxn00392), EC 2.7.1.26
   ATP + Riboflavin → ADP + FMN  (cytosol)

3. FAD nucleotidohydrolase (rxn00121), EC 3.6.1.9, 3.6.1.18
   AMP + FMN → H2O + FAD  (cytosol)

4. ATP:FMN adenylyltransferase (rxn00122), EC 2.7.7.2
   ATP + FMN → PPi + FAD  (cytosol)

5. Riboflavin-5-phosphate phosphohydrolase (acid optimum) (rxn00391), EC 3.1.3.2
   H2O + FMN → Phosphate + H+ + Riboflavin  (cytosol)

6. GTP 7,8-8,9-dihydrolase (pyrophosphate-forming) (rxn00300), EC 3.5.4.25
   3 H2O + GTP → PPi + Formate + H+ + 2,5-Diamino-6-(5'-phosphoribosylamino)-4-pyrimidineone  (cytosol)

7. 2,5-Diamino-6-hydroxy-4-(5-phosphoribosylamino)-pyrimidine (rxn02475), EC 3.5.4.26
   H2O + H+ + 2,5-Diamino-6-(5'-phosphoribosylamino)-4-pyrimidineone → NH3 + 5-Amino-6--5-phosphoribosylaminouracil  (cytosol)

8. 5-amino-6-(5-phosphoribitylamino)uracil:NADP+ 1'-oxidoreductase (rxn02474), EC 1.1.1.193
   NADPH + H+ + 5-Amino-6--5-phosphoribosylaminouracil → NADP + 5-Amino-6--5-phosphoribitylaminouracil  (cytosol)

9. pyrimidine phosphatase (rxn05039), EC 3.1.3.-
   H2O + 5-Amino-6--5-phosphoribitylaminouracil → Phosphate + H+ + 4--1-D-Ribitylamino-5-aminouracil  (cytosol)

10. 3,4-Dihydroxy-2-butanone 4-phosphate synthase (rxn05040), EC 4.1.99.12
   D-Ribulose5-phosphate → Formate + H+ + 3-4-dihydroxy-2-butanone4-phosphate  (cytosol)